One subsystem of Path2Models BMID000000141382, a genome-scale metabolic model of Corynebacterium urealyticum (strain ATCC 43042 / DSM 7109): 37 reactions and 44 genes.
The model assigns no subsystems; reactions are grouped by the KEGG pathway of their KEGG reaction, so a group may be only a fragment of its pathway. Arrows are two-way because the pipeline did not curate directions.

reaction | equation | compartment | EC | gene rule | PMID
D-fructose-1,6-bisphosphate D-glyceraldehyde-3-phosphate-lyase (glycerone-phosphate-forming) | D-fructofuranose 1,6-bisphosphate(4-) <-> D-glyceraldehyde 3-phosphate + glycerone phosphate | intracellular | 4.1.2.13 | cur_1785 or MetaCyc_GJ8Y_1833_MONOMER | -
D-glyceraldehyde-3-phosphate:NAD+ oxidoreductase (phosphorylating) | H(+) + NADH(2-) + 3-phosphonato-D-glyceroyl phosphate(4-) <-> D-glyceraldehyde 3-phosphate + NAD(+) + phosphate | intracellular | 1.2.1.12, 1.2.1.13, 1.2.1.59 | cur_0577 or cur_0991 or MetaCyc_GJ8Y_588_MONOMER or MetaCyc_GJ8Y_1014_MONOMER | -
D-glyceraldehyde-3-phosphate aldose-ketose-isomerase | glycerone phosphate <-> D-glyceraldehyde 3-phosphate | intracellular | 5.3.1.1 | cur_0993 or MetaCyc_GJ8Y_1016_MONOMER | -
D-glyceraldehyde-3-phosphate:NADP+ oxidoreductase (phosphorylating) | H(+) + 3-phosphonato-D-glyceroyl phosphate(4-) + NADPH <-> NADP(+) + D-glyceraldehyde 3-phosphate + phosphate | intracellular | 1.2.1.13, 1.2.1.59 | cur_0577 or cur_0991 | -
Acetaldehyde:NADP+ oxidoreductase | H2O + NADP(+) + acetaldehyde <-> 2 H(+) + acetate + NADPH | intracellular | 1.2.1.3, 1.2.1.4, 1.2.1.5 | cur_1813 | -
Acetaldehyde:NAD+ oxidoreductase | H2O + acetaldehyde + NAD(+) <-> 2 H(+) + NADH(2-) + acetate | intracellular | 1.17.1.4, 1.2.1.18, 1.2.1.19, 1.2.1.21, 1.2.1.22, 1.2.1.24, 1.2.1.28, 1.2.1.3, 1.2.1.31, 1.2.1.32, 1.2.1.36, 1.2.1.39, 1.2.1.41, 1.2.1.46, 1.2.1.47, 1.2.1.48, 1.2.1.5, 1.2.1.69, 1.2.1.8, 1.5.1.12 | cur_1813 or MetaCyc_GJ8Y_1549_MONOMER or MetaCyc_GJ8Y_1804_MONOMER | -
ethanol:NAD+ oxidoreductase | H(+) + NADH(2-) + acetaldehyde <-> ethanol + NAD(+) | intracellular | 1.1.1.1, 1.1.1.6, 1.1.1.71, 1.1.1.78 | cur_1829 | -
Ethanol:NADP+ oxidoreductase | H(+) + NADPH + acetaldehyde <-> ethanol + NADP(+) | intracellular | 1.1.1.1, 1.1.1.184, 1.1.1.191, 1.1.1.2, 1.1.1.21, 1.1.1.215, 1.1.1.263, 1.1.1.265, 1.1.1.283, 1.1.1.71, 1.1.1.72, 1.1.1.79, 1.1.1.91 | cur_1829 | -
ethanol:cytochrome c oxidoreductase | 2 H(+) + 2 ferrocytochrome c + acetaldehyde <-> 2 ferricytochrome c + ethanol | intracellular | 1.1.2.8 | cur_1829 | -
ethanol:cytochrome c oxidoreductase | 2 H(+) + 2 a reduced cytochrome cL + acetaldehyde <-> ethanol + 2 Cytochrome cL | intracellular | 1.1.2.7 | cur_1829 | -
enzyme N6-(dihydrolipoyl)lysine:NAD+ oxidoreductase | H(+) + NADH(2-) + Enzyme N6-(lipoyl)lysine <-> dihydrolipoylprotein + NAD(+) | intracellular | 1.8.1.4 | cur_1841 or cur_1247 or cur_1304 | -
acetyl-CoA:enzyme N6-(dihydrolipoyl)lysine S-acetyltransferase | dihydrolipoylprotein + acetyl-CoA(4-) <-> CoA + [Dihydrolipoyllysine-residue acetyltransferase] S-acetyldihydrolipoyllysine | intracellular | 2.3.1.12 | cur_1304 or cur_1841 | -
R03270 | H(+) + [Dihydrolipoyllysine-residue acetyltransferase] S-acetyldihydrolipoyllysine + Thiamine diphosphate <-> 2-Hydroxyethyl-ThPP + Enzyme N6-(lipoyl)lysine | intracellular | 1.2.4.1 | cur_1304 or cur_1841 | -
pyruvate:thiamin diphosphate acetaldehydetransferase (decarboxylating) | H(+) + H(+) + pyruvate + Thiamine diphosphate <-> CO(2) + 2-Hydroxyethyl-ThPP | intracellular | 1.2.4.1, 2.2.1.6, 4.1.1.1 | cur_1304 or cur_0753 or cur_0754 or cur_1841 or MetaCyc_GJ8Y_1334_MONOMER | -
GTP:oxaloacetate carboxy-lyase (adding GTP;phosphoenolpyruvate-forming) | H(+) + oxaloacetate + GTP <-> CO(2) + GDP(2-) + phosphoenolpyruvate | intracellular | 4.1.1.32 | cur_0173 or MetaCyc_GJ8Y_179_MONOMER | -
ITP:oxaloacetate carboxy-lyase (adding ITP; phosphoenolpyruvate-forming) | H(+) + CO(2) + phosphoenolpyruvate + IDP <-> ITP(3-) + oxaloacetate | intracellular | 4.1.1.32, 4.1.1.49 | cur_0173 | -
ATP:oxaloacetate carboxy-lyase (transphosphorylating;phosphoenolpyruvate-forming) | CO(2) + ADP + phosphoenolpyruvate <-> ATP + oxaloacetate | intracellular | 4.1.1.49 | cur_0173 | -
pyruvate:ferredoxin 2-oxidoreductase (CoA-acetylating) | H(+) + CO(2) + reduced ferredoxin + acetyl-CoA(4-) <-> CoA + oxidized ferredoxin + pyruvate | intracellular | 1.2.7.-, 1.2.7.1 | cur_1304 or cur_1841 | -
ATP:pyruvate 2-O-phosphotransferase | pyruvate + ATP <-> H(+) + ADP + phosphoenolpyruvate | intracellular | 2.7.1.40 | cur_1161 or cur_1371 or MetaCyc_GJ8Y_1190_MONOMER | -
2-phospho-D-glycerate hydro-lyase (phosphoenolpyruvate-forming) | H2O + phosphoenolpyruvate <-> 2-phospho-D-glycerate | intracellular | 4.2.1.11 | cur_0589 or MetaCyc_GJ8Y_601_MONOMER | -
2-Phospho-D-glycerate 2,3-phosphomutase | 3-phospho-D-glycerate <-> 2-phospho-D-glycerate | intracellular | 5.4.2.1, 5.4.2.4 | cur_0135 or cur_0215 or cur_1297 or cur_1361 or MetaCyc_GJ8Y_141_MONOMER or MetaCyc_GJ8Y_239_MONOMER or MetaCyc_GJ8Y_221_MONOMER or MetaCyc_GJ8Y_1394_MONOMER | -
(S)-Lactate:NAD+ oxidoreductase | H(+) + NADH(2-) + pyruvate <-> (S)-lactate + NAD(+) | intracellular | 1.1.1.27 | - | -
ATP:D-fructose-6-phosphate 1-phosphotransferase | H(+) + D-fructofuranose 1,6-bisphosphate(4-) + ADP <-> ATP + beta-D-fructofuranose 6-phosphate(2-) | intracellular | 2.7.1.11 | cur_0738 or cur_0614 or MetaCyc_GJ8Y_752_MONOMER | -
D-Fructose-1,6-bisphosphate 1-phosphohydrolase | H2O + D-fructofuranose 1,6-bisphosphate(4-) <-> beta-D-fructofuranose 6-phosphate(2-) + phosphate | intracellular | 3.1.3.11 | cur_0614 or cur_0738 or MetaCyc_GJ8Y_627_MONOMER | -
alpha-D-Glucose 6-phosphate ketol-isomerase | beta-D-fructofuranose 6-phosphate(2-) <-> alpha-D-glucose 6-phosphate(2-) | intracellular | 5.3.1.9 | cur_1511 | -
alpha-D-Glucose 6-phosphate ketol-isomerase | alpha-D-glucose 6-phosphate(2-) <-> beta-D-glucose 6-phosphate(2-) | intracellular | 5.1.3.15, 5.3.1.9 | cur_1511 | -
D-glucose-6-phosphate aldose-ketose-isomerase | beta-D-fructofuranose 6-phosphate(2-) <-> beta-D-glucose 6-phosphate(2-) | intracellular | 5.3.1.9 | cur_1511 or MetaCyc_GJ8Y_1551_MONOMER | -
ATP:beta-D-glucose 6-phosphotransferase | H(+) + beta-D-glucose 6-phosphate(2-) + ADP <-> beta-D-glucose + ATP | intracellular | 2.7.1.1, 2.7.1.2 | cur_1228 or cur_0902 or MetaCyc_GJ8Y_1257_MONOMER | -
Polyphosphate:D-glucose 6-phosphotransferase | beta-D-glucose + an oligophosphate <-> an oligophosphate + beta-D-glucose 6-phosphate(2-) | intracellular | 2.7.1.63 | cur_0902 or cur_1228 | -
Polyphosphate:D-glucose 6-phosphotransferase | an oligophosphate + alpha-D-glucose <-> an oligophosphate + alpha-D-glucose 6-phosphate(2-) | intracellular | 2.7.1.63 | cur_0902 or cur_1228 | -
ATP:alpha-D-glucose 6-phosphotransferase | H(+) + alpha-D-glucose 6-phosphate(2-) + ADP <-> ATP + alpha-D-glucose | intracellular | 2.7.1.1, 2.7.1.2 | cur_1228 or cur_0902 | -
alpha-D-Glucose 6-phosphate phosphohydrolase | H2O + alpha-D-glucose 6-phosphate(2-) <-> phosphate + alpha-D-glucose | intracellular | 3.1.3.9 | cur_0902 or cur_1228 | -
ADP:D-glucose 6-phosphotransferase | H(+) + AMP + alpha-D-glucose 6-phosphate(2-) <-> ADP + alpha-D-glucose | intracellular | 2.7.1.147 | cur_0902 or cur_1228 | -
D-glucose 1-epimerase | beta-D-glucose <-> alpha-D-glucose | intracellular | 5.1.3.3 | - | -
ADP:D-glucose 6-phosphotransferase | H(+) + AMP + beta-D-glucose 6-phosphate(2-) <-> beta-D-glucose + ADP | intracellular | 2.7.1.147 | cur_0902 or cur_1228 | -
ADP:D-fructose-6-phosphate 1-phosphotransferase | H(+) + AMP + D-fructofuranose 1,6-bisphosphate(4-) <-> ADP + beta-D-fructofuranose 6-phosphate(2-) | intracellular | 2.7.1.146 | cur_0614 or cur_0738 | -
ATP:3-phospho-D-glycerate 1-phosphotransferase | 3-phosphonato-D-glyceroyl phosphate(4-) + ADP <-> 3-phospho-D-glycerate + ATP | intracellular | 2.7.2.3 | cur_0992 or MetaCyc_GJ8Y_1015_MONOMER | -

Genes: cur_1785, MetaCyc_GJ8Y_1833_MONOMER, cur_1813, MetaCyc_GJ8Y_1549_MONOMER, MetaCyc_GJ8Y_1804_MONOMER, cur_1829, cur_1304, cur_0753, cur_0754, cur_1841, MetaCyc_GJ8Y_1334_MONOMER, cur_1161, cur_1371, MetaCyc_GJ8Y_1190_MONOMER, cur_0589, MetaCyc_GJ8Y_601_MONOMER, cur_0135, cur_0215, cur_1297, cur_1361, MetaCyc_GJ8Y_141_MONOMER, MetaCyc_GJ8Y_239_MONOMER, MetaCyc_GJ8Y_221_MONOMER, MetaCyc_GJ8Y_1394_MONOMER, cur_0577, cur_0991, MetaCyc_GJ8Y_588_MONOMER, MetaCyc_GJ8Y_1014_MONOMER, cur_0993, MetaCyc_GJ8Y_1016_MONOMER, cur_0738, cur_0614, MetaCyc_GJ8Y_752_MONOMER, MetaCyc_GJ8Y_627_MONOMER, cur_1511, MetaCyc_GJ8Y_1551_MONOMER, cur_1228, cur_0902, MetaCyc_GJ8Y_1257_MONOMER, cur_1247, cur_0992, MetaCyc_GJ8Y_1015_MONOMER, cur_0173, MetaCyc_GJ8Y_179_MONOMER

Subsystem: Glycolysis / Gluconeogenesis